Cardiolipin Biosynthesis CL(18:1(11Z)/16:0/18:1(11Z)/16:0) (SMP0028416, PW029293)

Organism: Homo sapiens
Category: Metabolite Pathway / Metabolic

Summary
Cardiolipin (CL) is an important component of the inner mitochondrial membrane where it constitutes about 20% of the total lipid composition. It is essential for the optimal function of numerous enzymes that are involved in mitochondrial energy metabolism. (Wikipedia) Cardiolipin biosynthesis occurs mainly in the mitochondria, but there also exists an alternative synthesis route for CDP-diacylglycerol that takes place in the endoplasmic reticulum. This second route may supplement this pathway. All membrane-localized enzymes are coloured dark green in the image. First, dihydroxyacetone phosphate (or glycerone phosphate) from glycolysis is used by the cytosolic enzyme glycerol-3-phosphate dehydrogenase [NAD(+)] to synthesize sn-glycerol 3-phosphate. Second, the mitochondrial outer membrane enzyme glycerol-3-phosphate acyltransferase esterifies an acyl-group to the sn-1 position of sn-glycerol 3-phosphate to form 1-acyl-sn-glycerol 3-phosphate (lysophosphatidic acid or LPA). Third, the enzyme 1-acyl-sn-glycerol-3-phosphate acyltransferase converts LPA into phosphatidic acid (PA or 1,2-diacyl-sn-glycerol 3-phosphate) by esterifying an acyl-group to the sn-2 position of the glycerol backbone. PA is then transferred to the inner mitochondrial membrane to continue cardiolipin synthesis. Fourth, magnesium-dependent phosphatidate cytidylyltransferase catalyzes the conversion of PA into CDP-diacylglycerol. Fifth, CDP-diacylglycerol--glycerol-3-phosphate 3-phosphatidyltransferase synthesizes phosphatidylglycerophosphate (PGP). Sixth, phosphatidylglycerophosphatase and protein-tyrosine phosphatase dephosphorylates PGP to form phosphatidylglycerol (PG). Last, cardiolipin synthase catalyzes the synthesis of cardiolipin by transferring a phosphatidyl group from a second CDP-diacylglycerol to PG. It requires a divalent metal cation cofactor.

Reactions and transport
1. NADH + Dihydroxyacetone phosphate + Hydrogen Ion => NAD + Glycerol 3-phosphate; enzyme: Glycerol-3-phosphate dehydrogenase [NAD(+)], cytoplasmic (GPD1)
2. Glycerol 3-phosphate + cis-Vaccenoyl-CoA => Coenzyme A + LPA(18:1(11Z)/0:0); enzyme: Glycerol-3-phosphate acyltransferase 1, mitochondrial (GPAM)
3. Palmityl-CoA + LPA(18:1(11Z)/0:0) => Coenzyme A + PA(18:1(11Z)/16:0); enzyme: 1-acyl-sn-glycerol-3-phosphate acyltransferase epsilon (AGPAT5)
4. Cytidine triphosphate + PA(18:1(11Z)/16:0) => CDP-DG(18:1(11Z)/16:0) + Pyrophosphate; enzyme: Phosphatidate cytidylyltransferase 2 (CDS2); EC 2.7.7.41
5. CDP-DG(18:1(11Z)/16:0) + Glycerol 3-phosphate => Cytidine monophosphate + PGP(18:1(11Z)/16:0); enzyme: CDP-diacylglycerol--glycerol-3-phosphate 3-phosphatidyltransferase, mitochondrial (PGS1); EC 2.7.8.5
6. Water + PGP(18:1(11Z)/16:0) => PG(18:1(11Z)/16:0) + Phosphate; enzyme: Phosphatidylglycerophosphatase and protein-tyrosine phosphatase 1 (PTPMT1)
7. PG(18:1(11Z)/16:0) + CDP-DG(18:1(11Z)/16:0) => Cytidine monophosphate + CL(18:1(11Z)/16:0/18:1(11Z)/16:0); enzyme: Cardiolipin synthase (CRLS1)

Linked pathways
Glycolysis via Dihydroxyacetone phosphate

Proteins
Phosphatidate cytidylyltransferase 2 (CDS2, O95674); Cardiolipin synthase (CRLS1, Q9UJA2); CDP-diacylglycerol--glycerol-3-phosphate 3-phosphatidyltransferase, mitochondrial (PGS1, Q32NB8); Glycerol-3-phosphate acyltransferase 1, mitochondrial (GPAM, Q9HCL2); Glycerol-3-phosphate dehydrogenase [NAD(+)], cytoplasmic (GPD1, P21695); Phosphatidylglycerophosphatase and protein-tyrosine phosphatase 1 (PTPMT1, Q8WUK0); 1-acyl-sn-glycerol-3-phosphate acyltransferase epsilon (AGPAT5, Q9NUQ2)

Metabolites
CDP-DG(18:1(11Z)/16:0); CL(18:1(11Z)/16:0/18:1(11Z)/16:0); Coenzyme A; Cytidine monophosphate; Cytidine triphosphate; Dihydroxyacetone phosphate; Glycerol 3-phosphate; Hydrogen Ion; LPA(18:1(11Z)/0:0); NAD; NADH; PA(18:1(11Z)/16:0); PG(18:1(11Z)/16:0); PGP(18:1(11Z)/16:0); Palmityl-CoA; Phosphate; Pyrophosphate; Water; cis-Vaccenoyl-CoA

References
PMID 16678169, PMID 21173190, PMID 22409430, PMID 18238778, PMID 16460752, PMID 24549054, PMID 7772607, PMID 14702039, PMID 17974005